Path2Models BMID000000142820: Pentose and glucuronate interconversions
Organism: Thalassolituus oleivorans MIL-1
3 reactions and 4 genes.
The model assigns no subsystems; reactions are grouped by the KEGG pathway of their KEGG reaction, so a group may be only a fragment of its pathway. Arrows are two-way because the pipeline did not curate directions.

1. D-Ribulose-5-phosphate 3-epimerase, EC 5.1.3.1
   D-xylulose 5-phosphate(2-) <-> D-ribulose 5-phosphate(2-)  (intracellular)
   Genes: rpe
   KEGG R01529

2. UTP:alpha-D-glucose-1-phosphate uridylyltransferase, EC 2.7.7.9
   H(+) + diphosphate(3-) + UDP-D-glucose(2-) <-> H(+) + UTP (3-) + alpha-D-glucose 1-phosphate(2-)  (intracellular)
   Genes: galU
   KEGG R00289

3. UDP-glucose:NAD+ 6-oxidoreductase, EC 1.1.1.22
   H2O + UDP-D-glucose(2-) + 2 NAD(+) <-> 3 H(+) + 2 NADH(2-) + UDP-alpha-D-glucuronate(3-)  (intracellular)
   Genes: TOL_RS08500 or TOL_RS12270
   KEGG R00286

Genes: rpe, galU, TOL_RS08500, TOL_RS12270